One subsystem of Lactobacillus iners DSM 13335 (Tjmoutinho/Lactobacillus), a genome-scale metabolic model of Lactobacillus iners DSM 13335: 5 reactions and 2 genes.
The model file names no subsystems; reactions are grouped by the subsystem or pathway that their identifiers have in BiGG, VMH, KEGG or MetaCyc, so a group may be only a fragment of its pathway.

1. D-erythrose 4-phosphate:NAD+ oxidoreductase, EC 1.2.1.72
   H2O + NAD + D-Erythrose4-phosphate => NADH + 2 H+ + 4-Phosphoerythronate  (cytosol)
   Genes: 525328_._4_._peg_._738

2. ATP:pyridoxal 5'-phosphotransferase, EC 2.7.1.35
   ATP + Pyridoxal <=> ADP + Pyridoxal phosphate + H+  (cytosol)
   Genes: 525328_._4_._peg_._672

3. ATP:pyridoxine 5'-phosphotransferase, EC 2.7.1.-, 2.7.1.35
   ATP + Pyridoxol <=> ADP + H+ + Pyridoxine phosphate  (cytosol)
   Genes: 525328_._4_._peg_._672

4. ATP:pyridoxal 5'-phosphotransferase, EC 2.7.1.35
   ATP + PM <=> ADP + H+ + Pyridoxamine phosphate  (cytosol)
   Genes: 525328_._4_._peg_._672

5. Pyridoxal 5-phosphate synthase
   L-Glutamine + Glyceraldehyde3-phosphate + D-Ribulose5-phosphate => 3 H2O + Phosphate + Pyridoxal phosphate + L-Glutamate + H+  (cytosol)

Genes: 525328_._4_._peg_._738, 525328_._4_._peg_._672

Subsystem: Vitamin B6 metabolism